One subsystem of Model Exported from COBRA Toolbox (emilpaulitz/PCM), a genome-scale metabolic model of Arabidopsis thaliana: 210 reactions (part 1 of 2).

reaction | equation | compartment | EC | gene rule | PMID
SLIME reaction | [FA0101] FA 16:0 [outerChloroplastEnvelopeMembrane] => FA 16:0 chain [chloroplast] + fatty acid backbone [chloroplast] | several | - | - | -
SLIME reaction [lipid pseudoreaction - chain] | FA 16:0 chain + FA 16:1(7Z) chain + FA 16:2(7Z,10Z) chain + FA 16:3(7Z,10Z,13Z) chain + FA 18:0 chain + FA 18:1(9Z) chain + FA 18:2(9Z,12Z) chain + FA 18:3(9Z,12Z,15Z) chain + Chlorophyll-a chain + Chlorophyll-b chain + Phytyl chain => Lipid chain | chloroplast | - | - | -
SLIME reaction [merge] | Lipid backbone + Lipid chain => Lipid | chloroplast | - | - | -
SLIME reaction [lipid pseudoreaction - backbone] | CDP-DG C34 backbone + Chlorophyll backbone + DG backbone + DGDG backbone + fatty acid backbone + LPA backbone + MGDG backbone + MGMG backbone + PA backbone + PC backbone + PG backbone + PGP backbone + SQDG backbone + TG backbone => Lipid backbone | chloroplast | - | - | -
SLIME reaction | [FA0101] FA 18:0 [outerChloroplastEnvelopeMembrane] => FA 18:0 chain [chloroplast] + fatty acid backbone [chloroplast] | several | - | - | -
SLIME reaction | [FA0101] FA 18:1(9Z) [outerChloroplastEnvelopeMembrane] => FA 18:1(9Z) chain [chloroplast] + fatty acid backbone [chloroplast] | several | - | - | -
SLIME reaction | [GL0201] DG(16:0/16:0) [chloroplastMembrane] => 2 FA 16:0 chain [chloroplast] + DG backbone [chloroplast] | several | - | - | -
SLIME reaction | DG backbone + DG backbone + DG backbone => DG backbone | chloroplast | - | - | -
SLIME reaction | [GL0201] DG(18:1(9Z)/16:0), prokaryotic [chloroplastMembrane] => FA 16:0 chain [chloroplast] + FA 18:1(9Z) chain [chloroplast] + DG backbone [chloroplast] | several | - | - | -
SLIME reaction | [GP1005] LPA(16:0/0:0) [chloroplastMembrane] => FA 16:0 chain [chloroplast] + LPA backbone [chloroplast] | several | - | - | -
SLIME reaction | [GP1005] LPA(18:1(9Z)/0:0), prokaryotic [chloroplastMembrane] => FA 18:1(9Z) chain [chloroplast] + LPA backbone [chloroplast] | several | - | - | -
SLIME reaction | [GP1001] PA(16:0/16:0) [chloroplastMembrane] => 2 FA 16:0 chain [chloroplast] + PA backbone [chloroplast] | several | - | - | -
SLIME reaction | PA backbone + PA backbone + PA backbone => PA backbone | chloroplast | - | - | -
SLIME reaction | [GP1001] PA(18:1(9Z)/16:0), prokaryotic [chloroplastMembrane] => FA 16:0 chain [chloroplast] + FA 18:1(9Z) chain [chloroplast] + PA backbone [chloroplast] | several | - | - | -
SLIME reaction | [GP0101] PC(16:0/18:2(9Z,12Z)) [outerChloroplastEnvelopeMembrane] => FA 16:0 chain [chloroplast] + FA 18:2(9Z,12Z) chain [chloroplast] + PC backbone [chloroplast] | several | - | - | -
SLIME reaction | PC backbone + PC backbone => PC backbone | chloroplast | - | - | -
SLIME reaction | [GP0101] PC(18:1(9Z)_18:2(9Z,12Z)) [outerChloroplastEnvelopeMembrane] => FA 18:1(9Z) chain [chloroplast] + FA 18:2(9Z,12Z) chain [chloroplast] + PC backbone [chloroplast] | several | - | - | -
SLIME reaction | [GP0101] PC(18:2(9Z,12Z)/18:2(9Z,12Z)) [outerChloroplastEnvelopeMembrane] => 2 FA 18:2(9Z,12Z) chain [chloroplast] + PC backbone [chloroplast] | several | - | - | -
SLIME reaction | [GP1001] PA(16:0/18:2(9Z,12Z)), eukaryotic [chloroplastMembrane] => FA 16:0 chain [chloroplast] + FA 18:2(9Z,12Z) chain [chloroplast] + PA backbone [chloroplast] | several | - | - | -
SLIME reaction | [GP1001] PA(18:1(9Z)_18:2(9Z,12Z)) [chloroplastMembrane] => FA 18:1(9Z) chain [chloroplast] + FA 18:2(9Z,12Z) chain [chloroplast] + PA backbone [chloroplast] | several | - | - | -
SLIME reaction | [GP1001] PA(18:2(9Z,12Z)/18:2(9Z,12Z)) [chloroplastMembrane] => 2 FA 18:2(9Z,12Z) chain [chloroplast] + PA backbone [chloroplast] | several | - | - | -
SLIME reaction | [GL0201] DG(16:0/18:2(9Z,12Z)), eukaryotic [chloroplastMembrane] => FA 16:0 chain [chloroplast] + FA 18:2(9Z,12Z) chain [chloroplast] + DG backbone [chloroplast] | several | - | - | -
SLIME reaction | [GL0201] DG(18:1(9Z)_18:2(9Z,12Z)) [chloroplastMembrane] => FA 18:1(9Z) chain [chloroplast] + FA 18:2(9Z,12Z) chain [chloroplast] + DG backbone [chloroplast] | several | - | - | -
SLIME reaction | [GL0201] DG(18:2(9Z,12Z)/18:2(9Z,12Z)) [chloroplastMembrane] => 2 FA 18:2(9Z,12Z) chain [chloroplast] + DG backbone [chloroplast] | several | - | - | -
SLIME reaction | [GL0501] MGDG(16:0/16:0) [chloroplastMembrane] => 2 FA 16:0 chain [chloroplast] + MGDG C32 backbone [chloroplast] | several | - | - | -
SLIME reaction | MGDG C32 backbone + MGDG C34 backbone + MGDG C36 backbone => MGDG backbone | chloroplast | - | - | -
SLIME reaction | [GL0501] MGDG(16:0/16:1(7Z)) [chloroplastMembrane] => FA 16:0 chain [chloroplast] + FA 16:1(7Z) chain [chloroplast] + MGDG C32 backbone [chloroplast] | several | - | - | -
SLIME reaction | [GL0501] MGDG(16:1(7Z)/16:1(7Z)) [chloroplastMembrane] => 2 FA 16:1(7Z) chain [chloroplast] + MGDG C32 backbone [chloroplast] | several | - | - | -
SLIME reaction | [GL0501] MGDG(16:0/16:2(7Z,10Z)) [chloroplastMembrane] => FA 16:0 chain [chloroplast] + FA 16:2(7Z,10Z) chain [chloroplast] + MGDG C32 backbone [chloroplast] | several | - | - | -
SLIME reaction | [GL0501] MGDG(16:1(7Z)/16:2(7Z,10Z)) [chloroplastMembrane] => FA 16:1(7Z) chain [chloroplast] + FA 16:2(7Z,10Z) chain [chloroplast] + MGDG C32 backbone [chloroplast] | several | - | - | -
SLIME reaction | [GL0501] MGDG(16:0/16:3(7Z,10Z,13Z)) [chloroplastMembrane] => FA 16:0 chain [chloroplast] + FA 16:3(7Z,10Z,13Z) chain [chloroplast] + MGDG C32 backbone [chloroplast] | several | - | - | -
SLIME reaction | [GL0501] MGDG(16:2(7Z,10Z)/16:2(7Z,10Z)) [chloroplastMembrane] => 2 FA 16:2(7Z,10Z) chain [chloroplast] + MGDG C32 backbone [chloroplast] | several | - | - | -
SLIME reaction | [GL0501] MGDG(16:2(7Z,10Z)/16:3(7Z,10Z,13Z)) [chloroplastMembrane] => FA 16:2(7Z,10Z) chain [chloroplast] + FA 16:3(7Z,10Z,13Z) chain [chloroplast] + MGDG C32 backbone [chloroplast] | several | - | - | -
SLIME reaction | [GL0501] MGDG(18:1(9Z)/16:0), prokaryotic [chloroplastMembrane] => FA 16:0 chain [chloroplast] + FA 18:1(9Z) chain [chloroplast] + MGDG C34 backbone [chloroplast] | several | - | - | -
SLIME reaction | [GL0501] MGDG(18:1(9Z)/16:1(7Z)), prokaryotic [chloroplastMembrane] => FA 16:1(7Z) chain [chloroplast] + FA 18:1(9Z) chain [chloroplast] + MGDG C34 backbone [chloroplast] | several | - | - | -
SLIME reaction | [GL0501] MGDG(18:0/16:2(7Z,10Z)), prokaryotic [chloroplastMembrane] => FA 16:2(7Z,10Z) chain [chloroplast] + FA 18:0 chain [chloroplast] + MGDG C34 backbone [chloroplast] | several | - | - | -
SLIME reaction | [GL0501] MGDG(18:2(9Z,12Z)/16:1(7Z)), prokaryotic [chloroplastMembrane] => FA 16:1(7Z) chain [chloroplast] + FA 18:2(9Z,12Z) chain [chloroplast] + MGDG C34 backbone [chloroplast] | several | - | - | -
SLIME reaction | [GL0501] MGDG(18:1(9Z)/16:2(7Z,10Z)), prokaryotic [chloroplastMembrane] => FA 16:2(7Z,10Z) chain [chloroplast] + FA 18:1(9Z) chain [chloroplast] + MGDG C34 backbone [chloroplast] | several | - | - | -
SLIME reaction | [GL0501] MGDG(18:0/16:3(7Z,10Z,13Z)), prokaryotic [chloroplastMembrane] => FA 16:3(7Z,10Z,13Z) chain [chloroplast] + FA 18:0 chain [chloroplast] + MGDG C34 backbone [chloroplast] | several | - | - | -
SLIME reaction | [GL0501] MGDG(18:2(9Z,12Z)/16:2(7Z,10Z)), prokaryotic [chloroplastMembrane] => FA 16:2(7Z,10Z) chain [chloroplast] + FA 18:2(9Z,12Z) chain [chloroplast] + MGDG C34 backbone [chloroplast] | several | - | - | -
SLIME reaction | [GL0501] MGDG(18:1(9Z)/16:3(7Z,10Z,13Z)), prokaryotic [chloroplastMembrane] => FA 16:3(7Z,10Z,13Z) chain [chloroplast] + FA 18:1(9Z) chain [chloroplast] + MGDG C34 backbone [chloroplast] | several | - | - | -
SLIME reaction | [GL0501] MGDG(18:2(9Z,12Z)/16:3(7Z,10Z,13Z)), prokaryotic [chloroplastMembrane] => FA 16:3(7Z,10Z,13Z) chain [chloroplast] + FA 18:2(9Z,12Z) chain [chloroplast] + MGDG C34 backbone [chloroplast] | several | - | - | -
SLIME reaction | [GL0501] MGDG(18:3(9Z,12Z,15Z)/16:2(7Z,10Z)), prokaryotic [chloroplastMembrane] => FA 16:2(7Z,10Z) chain [chloroplast] + FA 18:3(9Z,12Z,15Z) chain [chloroplast] + MGDG C34 backbone [chloroplast] | several | - | - | -
SLIME reaction | [GL0501] MGDG(18:3(9Z,12Z,15Z)/16:3(7Z,10Z,13Z)), prokaryotic [chloroplastMembrane] => FA 16:3(7Z,10Z,13Z) chain [chloroplast] + FA 18:3(9Z,12Z,15Z) chain [chloroplast] + MGDG C34 backbone [chloroplast] | several | - | - | -
SLIME reaction | [GL0501] MGDG(18:0/18:2(9Z,12Z)) [chloroplastMembrane] => FA 18:0 chain [chloroplast] + FA 18:2(9Z,12Z) chain [chloroplast] + MGDG C36 backbone [chloroplast] | several | - | - | -
SLIME reaction | [GL0501] MGDG(18:0/18:3(9Z,12Z,15Z)) [chloroplastMembrane] => FA 18:0 chain [chloroplast] + FA 18:3(9Z,12Z,15Z) chain [chloroplast] + MGDG C36 backbone [chloroplast] | several | - | - | -
SLIME reaction | [GL0501] MGDG(18:1(9Z)/18:2(9Z,12Z)) [chloroplastMembrane] => FA 18:1(9Z) chain [chloroplast] + FA 18:2(9Z,12Z) chain [chloroplast] + MGDG C36 backbone [chloroplast] | several | - | - | -
SLIME reaction | [GL0501] MGDG(18:1(9Z)/18:3(9Z,12Z,15Z)) [chloroplastMembrane] => FA 18:1(9Z) chain [chloroplast] + FA 18:3(9Z,12Z,15Z) chain [chloroplast] + MGDG C36 backbone [chloroplast] | several | - | - | -
SLIME reaction | [GL0501] MGDG(18:2(9Z,12Z)/18:2(9Z,12Z)) [chloroplastMembrane] => 2 FA 18:2(9Z,12Z) chain [chloroplast] + MGDG C36 backbone [chloroplast] | several | - | - | -
SLIME reaction | [GL0501] MGDG(18:2(9Z,12Z)_18:3(9Z,12Z,15Z)) [chloroplastMembrane] => FA 18:2(9Z,12Z) chain [chloroplast] + FA 18:3(9Z,12Z,15Z) chain [chloroplast] + MGDG C36 backbone [chloroplast] | several | - | - | -
SLIME reaction | [GL0501] MGDG(18:3(9Z,12Z,15Z)/18:3(9Z,12Z,15Z)) [chloroplastMembrane] => 2 FA 18:3(9Z,12Z,15Z) chain [chloroplast] + MGDG C36 backbone [chloroplast] | several | - | - | -
SLIME reaction | [GL0501] MGDG(16:0/18:2(9Z,12Z)), eukaryotic [chloroplastMembrane] => FA 16:0 chain [chloroplast] + FA 18:2(9Z,12Z) chain [chloroplast] + MGDG C34 backbone [chloroplast] | several | - | - | -
SLIME reaction | [GL0501] MGDG(16:0/18:3(9Z,12Z,15Z)), eukaryotic [chloroplastMembrane] => FA 16:0 chain [chloroplast] + FA 18:3(9Z,12Z,15Z) chain [chloroplast] + MGDG C34 backbone [chloroplast] | several | - | - | -
SLIME reaction | [GL0501] DGDG(16:0/16:0) [chloroplastMembrane] => 2 FA 16:0 chain [chloroplast] + DGDG C32 backbone [chloroplast] | several | - | - | -
SLIME reaction | DGDG C32 backbone + DGDG C34 backbone + DGDG C36 backbone => DGDG backbone | chloroplast | - | - | -
SLIME reaction | [GL0501] DGDG(16:0_16:1(7Z)) [chloroplastMembrane] => FA 16:0 chain [chloroplast] + FA 16:1(7Z) chain [chloroplast] + DGDG C32 backbone [chloroplast] | several | - | - | -
SLIME reaction | [GL0501] DGDG(16:1(7Z)/16:1(7Z)) [chloroplastMembrane] => 2 FA 16:1(7Z) chain [chloroplast] + DGDG C32 backbone [chloroplast] | several | - | - | -
SLIME reaction | [GL0501] DGDG(16:1(7Z)_16:2(7Z,10Z)) [chloroplastMembrane] => FA 16:1(7Z) chain [chloroplast] + FA 16:2(7Z,10Z) chain [chloroplast] + DGDG C32 backbone [chloroplast] | several | - | - | -
SLIME reaction | [GL0501] DGDG(16:2(7Z,10Z)/16:2(7Z,10Z)) [chloroplastMembrane] => 2 FA 16:2(7Z,10Z) chain [chloroplast] + DGDG C32 backbone [chloroplast] | several | - | - | -
SLIME reaction | [GL0501] DGDG(16:2(7Z,10Z)/16:3(7Z,10Z,13Z)) [chloroplastMembrane] => FA 16:2(7Z,10Z) chain [chloroplast] + FA 16:3(7Z,10Z,13Z) chain [chloroplast] + DGDG C32 backbone [chloroplast] | several | - | - | -
SLIME reaction | [GL0501] DGDG(18:1(9Z)_18:2(9Z,12Z)) [chloroplastMembrane] => FA 18:1(9Z) chain [chloroplast] + FA 18:2(9Z,12Z) chain [chloroplast] + DGDG C36 backbone [chloroplast] | several | - | - | -
SLIME reaction | [GL0501] DGDG(18:2(9Z,12Z)/18:2(9Z,12Z)) [chloroplastMembrane] => 2 FA 18:2(9Z,12Z) chain [chloroplast] + DGDG C36 backbone [chloroplast] | several | - | - | -
SLIME reaction | [GL0501] DGDG(18:2(9Z,12Z)_18:3(9Z,12Z,15Z)) [chloroplastMembrane] => FA 18:2(9Z,12Z) chain [chloroplast] + FA 18:3(9Z,12Z,15Z) chain [chloroplast] + DGDG C36 backbone [chloroplast] | several | - | - | -
SLIME reaction | [GL0501] DGDG(18:3(9Z,12Z,15Z)/18:3(9Z,12Z,15Z)) [chloroplastMembrane] => 2 FA 18:3(9Z,12Z,15Z) chain [chloroplast] + DGDG C36 backbone [chloroplast] | several | - | - | -
SLIME reaction | [GL0501] DGDG(16:0/18:2(9Z,12Z)), eukaryotic [chloroplastMembrane] => FA 16:0 chain [chloroplast] + FA 18:2(9Z,12Z) chain [chloroplast] + DGDG C34 backbone [chloroplast] | several | - | - | -
SLIME reaction | [GL0501] DGDG(16:0/18:3(9Z,12Z,15Z)), eukaryotic [chloroplastMembrane] => FA 16:0 chain [chloroplast] + FA 18:3(9Z,12Z,15Z) chain [chloroplast] + DGDG C34 backbone [chloroplast] | several | - | - | -
SLIME reaction | [GL0501] DGDG(18:1(9Z)/16:0), prokaryotic [chloroplastMembrane] => FA 16:0 chain [chloroplast] + FA 18:1(9Z) chain [chloroplast] + DGDG C34 backbone [chloroplast] | several | - | - | -
SLIME reaction | [GL0501] DGDG(18:1(9Z)/16:1(7Z)), prokaryotic [chloroplastMembrane] => FA 16:1(7Z) chain [chloroplast] + FA 18:1(9Z) chain [chloroplast] + DGDG C34 backbone [chloroplast] | several | - | - | -
SLIME reaction | [GL0501] DGDG(18:2(9Z,12Z)/16:0), prokaryotic [chloroplastMembrane] => FA 16:0 chain [chloroplast] + FA 18:2(9Z,12Z) chain [chloroplast] + DGDG C34 backbone [chloroplast] | several | - | - | -
SLIME reaction | [GL0501] DGDG(18:2(9Z,12Z)/16:1(7Z)), prokaryotic [chloroplastMembrane] => FA 16:1(7Z) chain [chloroplast] + FA 18:2(9Z,12Z) chain [chloroplast] + DGDG C34 backbone [chloroplast] | several | - | - | -
SLIME reaction | [GL0501] DGDG(18:1(9Z)/16:2(7Z,10Z)), prokaryotic [chloroplastMembrane] => FA 16:2(7Z,10Z) chain [chloroplast] + FA 18:1(9Z) chain [chloroplast] + DGDG C34 backbone [chloroplast] | several | - | - | -
SLIME reaction | [GL0501] DGDG(18:3(9Z,12Z,15Z)/16:0), prokaryotic [chloroplastMembrane] => FA 16:0 chain [chloroplast] + FA 18:3(9Z,12Z,15Z) chain [chloroplast] + DGDG C34 backbone [chloroplast] | several | - | - | -
SLIME reaction | [GL0501] DGDG(18:2(9Z,12Z)/16:2(7Z,10Z)), prokaryotic [chloroplastMembrane] => FA 16:2(7Z,10Z) chain [chloroplast] + FA 18:2(9Z,12Z) chain [chloroplast] + DGDG C34 backbone [chloroplast] | several | - | - | -
SLIME reaction | [GL0501] DGDG(18:2(9Z,12Z)/16:3(7Z,10Z,13Z)), prokaryotic [chloroplastMembrane] => FA 16:3(7Z,10Z,13Z) chain [chloroplast] + FA 18:2(9Z,12Z) chain [chloroplast] + DGDG C34 backbone [chloroplast] | several | - | - | -
SLIME reaction | [GL0501] DGDG(18:3(9Z,12Z,15Z)/16:2(7Z,10Z)), prokaryotic [chloroplastMembrane] => FA 16:2(7Z,10Z) chain [chloroplast] + FA 18:3(9Z,12Z,15Z) chain [chloroplast] + DGDG C34 backbone [chloroplast] | several | - | - | -
SLIME reaction | [GL0501] DGDG(18:3(9Z,12Z,15Z)/16:3(7Z,10Z,13Z)), prokaryotic [chloroplastMembrane] => FA 16:3(7Z,10Z,13Z) chain [chloroplast] + FA 18:3(9Z,12Z,15Z) chain [chloroplast] + DGDG C34 backbone [chloroplast] | several | - | - | -
SLIME reaction | [GP0401] PG(18:1(9Z)/16:0), prokaryotic [chloroplastMembrane] => FA 16:0 chain [chloroplast] + FA 18:1(9Z) chain [chloroplast] + PG backbone [chloroplast] | several | - | - | -
SLIME reaction | [GP0401] PG(18:1(9Z)/16:1(3E)), prokaryotic [chloroplastMembrane] => FA 16:1(7Z) chain [chloroplast] + FA 18:1(9Z) chain [chloroplast] + PG backbone [chloroplast] | several | - | - | -
SLIME reaction | [GP0401] PG(18:2(9Z,12Z)/16:1(3E)), prokaryotic [chloroplastMembrane] => FA 16:1(7Z) chain [chloroplast] + FA 18:2(9Z,12Z) chain [chloroplast] + PG backbone [chloroplast] | several | - | - | -
SLIME reaction | [GP0401] PG(18:3(9Z,12Z,15Z)/16:1(3E)), prokaryotic [chloroplastMembrane] => FA 16:1(7Z) chain [chloroplast] + FA 18:3(9Z,12Z,15Z) chain [chloroplast] + PG backbone [chloroplast] | several | - | - | -
SLIME reaction | [GP0501] PGP(18:1(9Z)/16:0), prokaryotic [chloroplastMembrane] => FA 16:0 chain [chloroplast] + FA 18:1(9Z) chain [chloroplast] + PGP backbone [chloroplast] | several | - | - | -
SLIME reaction | [GP1301] CDP-DG(18:1(9Z)/16:0), prokaryotic [chloroplastMembrane] => FA 16:0 chain [chloroplast] + FA 18:1(9Z) chain [chloroplast] + CDP-DG C34 backbone [chloroplast] | several | - | - | -
SLIME reaction | [GL0501] SQDG(16:0/18:2(9Z,12Z)), eukaryotic [chloroplastMembrane] => FA 16:0 chain [chloroplast] + FA 18:2(9Z,12Z) chain [chloroplast] + SQDG backbone [chloroplast] | several | - | - | -
SLIME reaction | [GL0501] SQDG(16:0/18:3(9Z,12Z,15Z)), eukaryotic [chloroplastMembrane] => FA 16:0 chain [chloroplast] + FA 18:3(9Z,12Z,15Z) chain [chloroplast] + SQDG backbone [chloroplast] | several | - | - | -
SLIME reaction | [GL0501] SQDG(18:1(9Z)/16:0), prokaryotic [chloroplastMembrane] => FA 16:0 chain [chloroplast] + FA 18:1(9Z) chain [chloroplast] + SQDG backbone [chloroplast] | several | - | - | -
SLIME reaction | [GL0501] SQDG(18:2(9Z,12Z)/16:0), prokaryotic [chloroplastMembrane] => FA 16:0 chain [chloroplast] + FA 18:2(9Z,12Z) chain [chloroplast] + SQDG backbone [chloroplast] | several | - | - | -
SLIME reaction | [GL0501] SQDG(18:3(9Z,12Z,15Z)/16:0), prokaryotic [chloroplastMembrane] => FA 16:0 chain [chloroplast] + FA 18:3(9Z,12Z,15Z) chain [chloroplast] + SQDG backbone [chloroplast] | several | - | - | -
SLIME reaction | [GL0401] MGMG(0:0/16:2(7Z,10Z)) => FA 16:2(7Z,10Z) chain + MGMG backbone | chloroplast | - | - | -
SLIME reaction | [GL0401] MGMG(0:0/16:3(7Z,10Z,13Z)) => FA 16:3(7Z,10Z,13Z) chain + MGMG backbone | chloroplast | - | - | -
SLIME reaction | [GL0401] MGMG(0:0/18:2(9Z,12Z)) => FA 18:2(9Z,12Z) chain + MGMG backbone | chloroplast | - | - | -
SLIME reaction | [GL0401] MGMG(0:0/18:3(9Z,12Z,15Z)) => FA 18:3(9Z,12Z,15Z) chain + MGMG backbone | chloroplast | - | - | -
SLIME reaction | [GL0201] DG(16:1(7Z)_16:0) [chloroplastMembrane] => FA 16:0 chain [chloroplast] + FA 16:1(7Z) chain [chloroplast] + DG backbone [chloroplast] | several | - | - | -
SLIME reaction | [GL0201] DG(16:1(7Z)/16:1(7Z)) [chloroplastMembrane] => 2 FA 16:1(7Z) chain [chloroplast] + DG backbone [chloroplast] | several | - | - | -
SLIME reaction | [GL0201] DG(16:1(7Z)_16:2(7Z,10Z)) [chloroplastMembrane] => FA 16:1(7Z) chain [chloroplast] + FA 16:2(7Z,10Z) chain [chloroplast] + DG backbone [chloroplast] | several | - | - | -
SLIME reaction | [GL0201] DG(16:2(7Z,10Z)/16:2(7Z,10Z)) [chloroplastMembrane] => 2 FA 16:2(7Z,10Z) chain [chloroplast] + DG backbone [chloroplast] | several | - | - | -
SLIME reaction | [GL0201] DG(16:2(7Z,10Z)/16:3(7Z,10Z,13Z)) [chloroplastMembrane] => FA 16:2(7Z,10Z) chain [chloroplast] + FA 16:3(7Z,10Z,13Z) chain [chloroplast] + DG backbone [chloroplast] | several | - | - | -
SLIME reaction | [GL0201] DG(18:2(9Z,12Z)_18:3(9Z,12Z,15Z)) [chloroplastMembrane] => FA 18:2(9Z,12Z) chain [chloroplast] + FA 18:3(9Z,12Z,15Z) chain [chloroplast] + DG backbone [chloroplast] | several | - | - | -
SLIME reaction | [GL0201] DG(18:3(9Z,12Z,15Z)/18:3(9Z,12Z,15Z)) [chloroplastMembrane] => 2 FA 18:3(9Z,12Z,15Z) chain [chloroplast] + DG backbone [chloroplast] | several | - | - | -
SLIME reaction | [GL0201] DG(16:0/18:3(9Z,12Z,15Z)), eukaryotic [chloroplastMembrane] => FA 16:0 chain [chloroplast] + FA 18:3(9Z,12Z,15Z) chain [chloroplast] + DG backbone [chloroplast] | several | - | - | -
SLIME reaction | [GL0201] DG(18:1(9Z)/16:1(7Z)), prokaryotic [chloroplastMembrane] => FA 16:1(7Z) chain [chloroplast] + FA 18:1(9Z) chain [chloroplast] + DG backbone [chloroplast] | several | - | - | -
SLIME reaction | [GL0201] DG(18:1(9Z)/16:2(7Z,10Z)), prokaryotic [chloroplastMembrane] => FA 16:2(7Z,10Z) chain [chloroplast] + FA 18:1(9Z) chain [chloroplast] + DG backbone [chloroplast] | several | - | - | -
SLIME reaction | [GL0201] DG(18:2(9Z,12Z)/16:1(7Z)), prokaryotic [chloroplastMembrane] => FA 16:1(7Z) chain [chloroplast] + FA 18:2(9Z,12Z) chain [chloroplast] + DG backbone [chloroplast] | several | - | - | -
SLIME reaction | [GL0201] DG(18:2(9Z,12Z)/16:2(7Z,10Z)), prokaryotic [chloroplastMembrane] => FA 16:2(7Z,10Z) chain [chloroplast] + FA 18:2(9Z,12Z) chain [chloroplast] + DG backbone [chloroplast] | several | - | - | -
SLIME reaction | [GL0201] DG(18:2(9Z,12Z)/16:3(7Z,10Z,13Z)), prokaryotic [chloroplastMembrane] => FA 16:3(7Z,10Z,13Z) chain [chloroplast] + FA 18:2(9Z,12Z) chain [chloroplast] + DG backbone [chloroplast] | several | - | - | -
SLIME reaction | [GL0201] DG(18:3(9Z,12Z,15Z)/16:2(7Z,10Z)), prokaryotic [chloroplastMembrane] => FA 16:2(7Z,10Z) chain [chloroplast] + FA 18:3(9Z,12Z,15Z) chain [chloroplast] + DG backbone [chloroplast] | several | - | - | -
SLIME reaction | [GL0201] DG(18:3(9Z,12Z,15Z)/16:3(7Z,10Z,13Z)), prokaryotic [chloroplastMembrane] => FA 16:3(7Z,10Z,13Z) chain [chloroplast] + FA 18:3(9Z,12Z,15Z) chain [chloroplast] + DG backbone [chloroplast] | several | - | - | -
SLIME reaction | [GL0301] TG(16:0/16:0/16:0) [plastoglobuli] => 3 FA 16:0 chain [chloroplast] + TG backbone [chloroplast] | several | - | - | -
SLIME reaction | TG backbone + TG backbone + TG backbone + TG backbone => TG backbone | chloroplast | - | - | -
SLIME reaction | [GL0301] TG(16:0_16:0_16:1(7Z)) [plastoglobuli] => 2 FA 16:0 chain [chloroplast] + FA 16:1(7Z) chain [chloroplast] + TG backbone [chloroplast] | several | - | - | -
SLIME reaction | [GL0301] TG(16:0_16:1(7Z)_16:1(7Z)) [plastoglobuli] => FA 16:0 chain [chloroplast] + 2 FA 16:1(7Z) chain [chloroplast] + TG backbone [chloroplast] | several | - | - | -
SLIME reaction | [GL0301] TG(16:0/16:0/16:2(7Z,10Z)) [plastoglobuli] => 2 FA 16:0 chain [chloroplast] + FA 16:2(7Z,10Z) chain [chloroplast] + TG backbone [chloroplast] | several | - | - | -
SLIME reaction | [GL0301] TG(16:0_16:1(7Z)_16:2(7Z,10Z)) [plastoglobuli] => FA 16:0 chain [chloroplast] + FA 16:1(7Z) chain [chloroplast] + FA 16:2(7Z,10Z) chain [chloroplast] + TG backbone [chloroplast] | several | - | - | -

Subsystem: SLIME pseudo reaction